A KEGG organism pathway
Organism: Lonchura striata (white-rumped munia) (Eukaryotes > Animals > Birds > Passeriformes) (part 2 of 3)
Derived from the reference map by orthology, which does not show that the pathway is active here.

Further reactions:
(9Z,12Z,15Z)-Octadecatrienoic acid <=> Stearidonic acid. (9Z,12Z,15Z)-Octadecatrienoic acid + Reduced acceptor + Oxygen <=> Stearidonic acid + Acceptor + 2 H2O (R07861, EC 1.14.19.-). Catalysed by acyl-CoA 6-desaturase (Delta-6 desaturase): 110484926.
L-Aspartate <=> Oxaloacetate. L-Aspartate + 2-Oxoglutarate <=> Oxaloacetate + L-Glutamate (R00355, EC 2.6.1.1). Catalysed by aspartate aminotransferase, cytoplasmic: GOT1; aspartate aminotransferase, mitochondrial: GOT2.
Pyruvate <=> Phosphoenolpyruvate. ATP + Pyruvate <=> ADP + Phosphoenolpyruvate (R00200, EC 2.7.1.40). Catalysed by pyruvate kinase: PKM (110483958).
Pyruvate <=> Acetyl-CoA. Pyruvate + CoA + NAD+ <=> Acetyl-CoA + CO2 + NADH + H+ (R00209, EC 1.2.1.104). Catalysed by pyruvate dehydrogenase E1 component subunit alpha: PDHA1 (110483281); pyruvate dehydrogenase E1 component subunit beta: PDHB (110470654); dihydrolipoyl dehydrogenase: DLD; pyruvate dehydrogenase E2 component (dihydrolipoyllysine-residue acetyltransferase): DLAT (110470442).
Oxaloacetate <=> Phosphoenolpyruvate. GTP + Oxaloacetate <=> GDP + Phosphoenolpyruvate + CO2 (R00431, EC 4.1.1.32). Catalysed by phosphoenolpyruvate carboxykinase (GTP): PCK1 (110483554).
Oxaloacetate <=> Phosphoenolpyruvate. ITP + Oxaloacetate <=> IDP + Phosphoenolpyruvate + CO2 (R00726, EC 4.1.1.32). Catalysed by phosphoenolpyruvate carboxykinase (GTP): PCK1.
Sinapyl alcohol <=> Syringyl lignin (R03919, EC 1.11.1.7). Catalysed by peroxiredoxin 6: PRDX6 (110479002).
3,4-Dihydroxy-L-phenylalanine <=> Dopamine. 3,4-Dihydroxy-L-phenylalanine <=> Dopamine + CO2 (R02080, EC 4.1.1.28). Catalysed by aromatic-L-amino-acid/L-tryptophan decarboxylase: DDC.
Dopamine <=> 3,4-Dihydroxyphenylacetaldehyde. Dopamine + H2O + Oxygen <=> 3,4-Dihydroxyphenylacetaldehyde + Ammonia + Hydrogen peroxide (R04300, EC 1.4.3.21, 1.4.3.4). Catalysed by monoamine oxidase: 110474872, MAOB (110474874); primary-amine oxidase: 110471837.
L-Tyrosine <=> 3,4-Dihydroxy-L-phenylalanine. L-Tyrosine + Oxygen <=> 3,4-Dihydroxy-L-phenylalanine + H2O (R00731, EC 1.14.18.1). Catalysed by tyrosinase: TYR (110478390).
L-Tyrosine <=> 3-(4-Hydroxyphenyl)pyruvate. L-Tyrosine + 2-Oxoglutarate <=> 3-(4-Hydroxyphenyl)pyruvate + L-Glutamate (R00734, EC 2.6.1.1, 2.6.1.5). Catalysed by tyrosine aminotransferase: TAT; aspartate aminotransferase, cytoplasmic: GOT1; aspartate aminotransferase, mitochondrial: GOT2.
L-Tyrosine <=> Tyramine. L-Tyrosine <=> Tyramine + CO2 (R00736, EC 4.1.1.28). Catalysed by aromatic-L-amino-acid/L-tryptophan decarboxylase: DDC.
Tyramine <=> Dopamine. Tyramine + Oxygen + NADH + H+ <=> Dopamine + NAD+ + H2O (R02383, EC 1.14.18.1). Catalysed by tyrosinase: TYR.
L-Tyrosine <=> 3,4-Dihydroxy-L-phenylalanine. L-Tyrosine + Tetrahydrobiopterin + Oxygen <=> 3,4-Dihydroxy-L-phenylalanine + 4a-Hydroxytetrahydrobiopterin (R07212, EC 1.14.16.2). Catalysed by tyrosine 3-monooxygenase: TH (110468651), 110473828.
Coniferyl alcohol <=> Guaiacyl lignin (R02596, EC 1.11.1.7). Catalysed by peroxiredoxin 6: PRDX6.
4-Coumaryl alcohol <=> p-Hydroxyphenyl lignin (R04007, EC 1.11.1.7). Catalysed by peroxiredoxin 6: PRDX6.
Dimethylallyl diphosphate <=> tRNA containing 6-isopentenyladenosine. Dimethylallyl diphosphate + tRNA adenine <=> Diphosphate + tRNA containing 6-isopentenyladenosine (R01122, EC 2.5.1.75). Catalysed by tRNA dimethylallyltransferase: TRIT1 (110475334).
Menaquinol <=> 2,3-Epoxymenaquinone. 2,3-Epoxymenaquinone + Gla protein + H2O <=> Menaquinol + Gla protein precursor + CO2 + Oxygen (R09991, EC 4.1.1.90). Catalysed by vitamin K-dependent gamma-carboxylase: GGCX (110478265).
Menaquinone <=> 2,3-Epoxymenaquinone. 2,3-Epoxymenaquinone + Dithiothreitol <=> Menaquinone + Oxidized dithiothreitol + H2O (R09992, EC 1.17.4.4). Catalysed by vitamin-K-epoxide reductase (warfarin-sensitive): VKORC1L1 (110481996), 110483486.
Phylloquinone <=> Vitamin K1 epoxide. Phylloquinone + Oxidized dithiothreitol + H2O <=> Vitamin K1 epoxide + Dithiothreitol (R03511, EC 1.17.4.4). Catalysed by vitamin-K-epoxide reductase (warfarin-sensitive): VKORC1L1, 110483486.
Phylloquinol <=> Vitamin K1 epoxide. Gla protein + Vitamin K1 epoxide + H2O <=> Gla protein precursor + Phylloquinol + CO2 + Oxygen (R05144, EC 4.1.1.90). Catalysed by vitamin K-dependent gamma-carboxylase: GGCX.
L-Histidine <=> Histamine. L-Histidine <=> Histamine + CO2 (R01167, EC 4.1.1.22). Catalysed by histidine decarboxylase: HDC (110474176).
2-Oxoglutarate <=> Succinyl-CoA. 2-Oxoglutarate + CoA + NAD+ <=> Succinyl-CoA + CO2 + NADH + H+ (R08549, EC 1.2.1.105). Catalysed by 2-oxoglutarate dehydrogenase E1 component: OGDHL (110473549), OGDH (110478298); dihydrolipoyl dehydrogenase: DLD; 2-oxoglutarate dehydrogenase E2 component (dihydrolipoamide succinyltransferase): DLST (110477225).
L-Glutamate <=> L-Glutamyl 5-phosphate. ATP + L-Glutamate <=> ADP + L-Glutamyl 5-phosphate (R00239, EC 2.7.2.11). Catalysed by delta-1-pyrroline-5-carboxylate synthetase: ALDH18A1 (110477045).
Uroporphyrinogen I <=> Coproporphyrinogen I. Uroporphyrinogen I <=> Coproporphyrinogen I + 4 CO2 (R04972, EC 4.1.1.37). Catalysed by uroporphyrinogen decarboxylase: UROD.
Coproporphyrinogen III <=> Coproporphyrin III. Coproporphyrinogen III + 3 Oxygen <=> Coproporphyrin III + 3 Hydrogen peroxide (R04178, EC 1.3.3.15). Catalysed by protoporphyrinogen/coproporphyrinogen III oxidase: PPOX.
Heme <=> Biliverdin. Heme + 3 [Reduced NADPH---hemoprotein reductase] + 3 Oxygen <=> Biliverdin + CO + Fe2+ + 3 [Oxidized NADPH---hemoprotein reductase] + 3 H2O (R00311, EC 1.14.14.18). Catalysed by heme oxygenase 1: HMOX1 (110483841); heme oxygenase 2: HMOX2 (110476111).
Heme <=> Heme O. Heme + H2O + trans,trans-Farnesyl diphosphate <=> Heme O + Diphosphate (R07411, EC 2.5.1.141). Catalysed by heme o synthase: COX10 (110475154).
Heme O <=> Heme A. Heme O + H2O + 2 Acceptor <=> Heme A + 2 Reduced acceptor (R07412, EC 1.17.99.9). Catalysed by heme a synthase: COX15 (110473688).
3-Phospho-D-glycerate <=> 3-Phospho-D-glyceroyl phosphate. ATP + 3-Phospho-D-glycerate <=> ADP + 3-Phospho-D-glyceroyl phosphate (R01512, EC 2.7.2.3). Catalysed by phosphoglycerate kinase: PGK1 (110467871).
3-Phospho-D-glycerate <=> 3-Phosphonooxypyruvate. 3-Phospho-D-glycerate + NAD+ <=> 3-Phosphonooxypyruvate + NADH + H+ (R01513, EC 1.1.1.95). Catalysed by D-3-phosphoglycerate dehydrogenase / 2-oxoglutarate reductase: PHGDH (110478936).
L-Serine <=> Pyruvate. L-Serine <=> Pyruvate + Ammonia (R00220, EC 4.3.1.17, 4.3.1.19). Catalysed by threonine dehydratase: 110468619; L-serine/L-threonine ammonia-lyase: SDSL (110481315).
L-Serine <=> O-Phospho-L-serine. O-Phospho-L-serine + H2O <=> L-Serine + Orthophosphate (R00582, EC 3.1.3.3). Catalysed by phosphoserine phosphatase: PSPH (110482038).
O-Phospho-L-serine <=> 3-Phosphonooxypyruvate. O-Phospho-L-serine + 2-Oxoglutarate <=> 3-Phosphonooxypyruvate + L-Glutamate (R04173, EC 2.6.1.52). Catalysed by phosphoserine aminotransferase: PSAT1 (110470684).
L-Serine <=> L-Cysteine. L-Serine + Hydrogen sulfide <=> L-Cysteine + H2O (R00891, EC 4.2.1.22). Catalysed by cystathionine beta-synthase: 110479435, 110479436.
L-Serine <=> L-Cystathionine. L-Serine + L-Homocysteine <=> L-Cystathionine + H2O (R01290, EC 4.2.1.22). Catalysed by cystathionine beta-synthase: 110479435, 110479436.
L-Cystathionine <=> L-Cysteine. L-Cystathionine + H2O <=> L-Cysteine + Ammonia + 2-Oxobutanoate (R01001, EC 4.4.1.1). Catalysed by cystathionine gamma-lyase: 110473255, 110473256.
L-Cystathionine <=> L-Homocysteine. L-Cystathionine + H2O <=> L-Homocysteine + Ammonia + Pyruvate (R01286, EC 4.4.1.13). Catalysed by kynurenine---oxoglutarate transaminase / cysteine-S-conjugate beta-lyase / glutamine---phenylpyruvate transaminase: KYAT3 (110468554), KYAT1 (110482286).
L-Homocysteine <=> L-Methionine. 5-Methyltetrahydrofolate + L-Homocysteine <=> Tetrahydrofolate + L-Methionine (R00946, EC 2.1.1.13). Catalysed by 5-methyltetrahydrofolate--homocysteine methyltransferase: MTR (110468858).
2-Oxo-5-methylthiopentanoic acid <=> Homomethionine. 2-Oxo-5-methylthiopentanoic acid + L-Amino acid <=> Homomethionine + 2-Oxo acid (R08622, EC 2.6.1.-). Catalysed by branched-chain amino acid aminotransferase: BCAT1.
L-Homocysteine <=> L-Methionine. Betaine + L-Homocysteine <=> N,N-Dimethylglycine + L-Methionine (R02821, EC 2.1.1.5). Catalysed by betaine-homocysteine S-methyltransferase: 110470994.
D-Glycerate <=> 2-Phospho-D-glycerate. D-Glycerate + ATP <=> 2-Phospho-D-glycerate + ADP (R08572, EC 2.7.1.165). Catalysed by glycerate 2-kinase: GLYCTK (110472142).
2-Phospho-D-glycerate <=> Phosphoenolpyruvate. 2-Phospho-D-glycerate <=> Phosphoenolpyruvate + H2O (R00658, EC 4.2.1.11). Catalysed by enolase 1/2/3: ENO1 (110474399), ENO2 (110480845); enolase 4: ENO4 (110474117).
2-Phospho-D-glycerate <=> 3-Phospho-D-glycerate (R01518, EC 5.4.2.11). Catalysed by 2,3-bisphosphoglycerate-dependent phosphoglycerate mutase: PGAM1 (110473673); bisphosphoglycerate/phosphoglycerate mutase: BPGM (110482586).
Ammonia <=> L-Glutamine. L-Glutamine + H2O <=> L-Glutamate + Ammonia (R00256, EC 3.5.1.2, 6.3.5.5). Catalysed by glutaminase: GLS (110471110); carbamoyl-phosphate synthase / aspartate carbamoyltransferase / dihydroorotase: CAD.
L-Proline <=> (S)-1-Pyrroline-5-carboxylate. L-Proline + NAD+ <=> (S)-1-Pyrroline-5-carboxylate + NADH + H+ (R01248, EC 1.5.1.2). Catalysed by pyrroline-5-carboxylate reductase: PYCR1 (110472414), PYCR3 (110480293).
L-Proline <=> (S)-1-Pyrroline-5-carboxylate. L-Proline + NADP+ <=> (S)-1-Pyrroline-5-carboxylate + NADPH + H+ (R01251, EC 1.5.1.2). Catalysed by pyrroline-5-carboxylate reductase: PYCR1, PYCR3.
L-Proline <=> (S)-1-Pyrroline-5-carboxylate. L-Proline + Quinone <=> (S)-1-Pyrroline-5-carboxylate + Hydroquinone (R01253, EC 1.5.5.2). Catalysed by proline dehydrogenase: PRODH (110473844).
ATP + Glycerol <=> ADP + sn-Glycerol 3-phosphate (R00847, EC 2.7.1.30). Catalysed by glycerol kinase: GK (110483251).
ATP + Glycerone <=> ADP + Glycerone phosphate (R01011, EC 2.7.1.29). Catalysed by triose/dihydroxyacetone kinase / FAD-AMP lyase (cyclizing): TKFC (110484949).
ADP <=> ATP. ATP + H2O <=> ADP + Orthophosphate (R00086, EC 3.6.1.15, 3.6.1.5, 3.6.1.-). Catalysed by adenosinetriphosphatase: ENTPD2 (110472183); apyrase: ENTPD3 (110468218), 110472229, 110472231, ENTPD8 (110472232), ENTPD1 (110473693); nucleoside-triphosphatase: NTPCR (110468879).
ATP + 1-Acylglycerol <=> ADP + 1-Acyl-sn-glycerol 3-phosphate (R02757, EC 2.7.1.94). Catalysed by acylglycerol kinase: AGK (110482626).
Links 1-Acylglycerol and Glycerol. 1-Acylglycerol + H2O <=> Glycerol + Fatty acid (R01351, EC 3.1.1.23). Catalysed by acylglycerol lipase: MGLL (110471464); abhydrolase domain-containing protein 16A: ABHD16A (110473356).
Links Glycerol and D-Glyceraldehyde. Glycerol + NAD+ <=> D-Glyceraldehyde + NADH + H+ (R01036, EC 1.1.1.21). Catalysed by aldehyde reductase: 110482584, 110482585, 110482590, 110482617, 110482638.
Links D-Glyceraldehyde and D-Glycerate. D-Glyceraldehyde + NAD+ + H2O <=> D-Glycerate + NADH + H+ (R01752, EC 1.2.1.3). Catalysed by aldehyde dehydrogenase (NAD+): ALDH2, ALDH16A1; aldehyde dehydrogenase family 9 member A1: ALDH9A1; aldehyde dehydrogenase family 7 member A1: ALDH7A1.
Links Glycerol and Triacylglycerol. Glycerol + Fatty acid <=> Triacylglycerol (R01350, EC 3.1.1.34). Catalysed by lipoprotein lipase: LPL (110472801).
Links Triacylglycerol and 1,2-Diacyl-sn-glycerol. Triacylglycerol + H2O <=> 1,2-Diacyl-sn-glycerol + Fatty acid (R02250, EC 3.1.1.3). Catalysed by bile salt-stimulated lipase: CEL (110477702); pancreatic triacylglycerol lipase: 110474116; pancreatic lipase-related protein 2: 110474113; pancreatic lipase-related protein 3: 110474114; patatin-like phospholipase domain-containing protein 2: 110473186, PNPLA2 (110484489); hepatic triacylglycerol lipase: LIPC (110471420); endothelial lipase: LIPG (110478714).
1,2-Diacyl-sn-glycerol <=> Phosphatidate. Phosphatidate + H2O <=> 1,2-Diacyl-sn-glycerol + Orthophosphate (R02239, EC 3.1.3.4). Catalysed by phospholipid phosphatase: PLPP1 (110472552), PLPP2 (110475755), PLPP3 (110476823); phosphatidate phosphatase LPIN: LPIN1 (110467940), LPIN3 (110469295), LPIN2 (110482376); diacylglycerol diphosphate phosphatase / phosphatidate phosphatase: PLPP4 (110469997), PLPP5 (110473396).
Phosphatidylserine <=> Phosphatidylethanolamine. Phosphatidylserine <=> Phosphatidylethanolamine + CO2 (R02055, EC 4.1.1.65). Catalysed by phosphatidylserine decarboxylase: PISD (110481377).
Phosphatidylethanolamine <=> Phosphatidate. Phosphatidylethanolamine + H2O <=> Ethanolamine + Phosphatidate (R02051, EC 3.1.4.4). Catalysed by phospholipase D1/2: PLD1 (110480373); phospholipase D3/4: PLD4 (110469810), PLD3 (110482676).
Phosphatidate <=> CDP-diacylglycerol. CTP + Phosphatidate <=> Diphosphate + CDP-diacylglycerol (R01799, EC 2.7.7.41). Catalysed by phosphatidate cytidylyltransferase: CDS1 (110468514), CDS2 (110481409).
Phosphatidylcholine <=> Phosphatidate. Phosphatidylcholine + H2O <=> Phosphatidate + Choline (R01310, EC 3.1.4.4). Catalysed by phospholipase D1/2: PLD1; phospholipase D3/4: PLD4, PLD3.
Phosphatidate <=> 1-Acyl-sn-glycerol 3-phosphate. Phosphatidate + CoA <=> 1-Acyl-sn-glycerol 3-phosphate + Acyl-CoA (R02241, EC 2.3.1.51). Catalysed by lysophosphatidate acyltransferase: AGPAT1 (110474989), 110475907, AGPAT2 (110477729), 110479566; lysocardiolipin and lysophospholipid acyltransferase: LCLAT1 (110472816); lysophospholipid acyltransferase 1/2: MBOAT2 (110467963), MBOAT1 (110483493); lysophosphatidic acid acyltransferase / lysophosphatidylinositol acyltransferase: AGPAT3 (110475688), AGPAT4 (110477919); lysophosphatidiate acyltransferase: AGPAT5 (110482194).
1,2-Diacyl-sn-glycerol <=> Phosphatidate. ATP + 1,2-Diacyl-sn-glycerol <=> ADP + Phosphatidate (R02240, EC 2.7.1.107). Catalysed by diacylglycerol kinase (ATP): DGKH (110470862), DGKZ (110472077), DGKQ (110474035), DGKB (110474702), DGKD (110478048), 110478653, DGKK (110480096), DGKI (110482624), DGKE (110484623).
Links Triacylglycerol and 1,2-Diacyl-sn-glycerol. Triacylglycerol + CoA <=> 1,2-Diacyl-sn-glycerol + Acyl-CoA (R02251, EC 2.3.1.20). Catalysed by diacylglycerol O-acyltransferase 1: 110479459, DGAT1 (110483891); diacylglycerol O-acyltransferase 2: DGAT2 (110471640), 110474359; 2-acylglycerol O-acyltransferase 3: 116184728.
Phosphatidylcholine <=> (9Z,12Z,15Z)-Octadecatrienoic acid. Phosphatidylcholine + H2O <=> 1-Acyl-sn-glycero-3-phosphocholine + (9Z,12Z,15Z)-Octadecatrienoic acid (R07859, EC 3.1.1.4). Catalysed by secretory phospholipase A2: PLA2G12A (110467996), 110472281, 110472282, 110472283, PLA2G3 (110473859), PLA2G10 (110474530), PLA2G12B (110477783), 110480792, PLA2G1B (110481296), PROCA1 (110481975); phospholipase B1, membrane-associated: PLB1 (110483075); cytosolic phospholipase A2: PLA2G4A (110467822), PLA2G4B (110472112), 110472153, 110472154, 110472155, 110472156, 110472157, 110472158, 110472159, 110472160; calcium-independent phospholipase A2: PLA2G6 (110483821).
Phosphatidylethanolamine <=> 1,2-Diacyl-sn-glycerol. Phosphatidylethanolamine + H2O <=> 1,2-Diacyl-sn-glycerol + Ethanolamine phosphate (R02052, EC 3.1.4.62). Catalysed by sphingomyelin synthase / ceramide phosphoethanolamine synthase / phosphatidylethanolamine phospholipase C: SGMS2 (110468007), SGMS1 (110474021); ceramide phosphoethanolamine synthase / phosphatidylethanolamine phospholipase C: SAMD8 (110471740), 110480919.
Phosphatidylethanolamine <=> Phosphatidyl-N-methylethanolamine. S-Adenosyl-L-methionine + Phosphatidylethanolamine <=> S-Adenosyl-L-homocysteine + Phosphatidyl-N-methylethanolamine (R02056, EC 2.1.1.17). Catalysed by phosphatidylethanolamine/phosphatidyl-N-methylethanolamine N-methyltransferase: PEMT (110481365).
Phosphatidyl-N-methylethanolamine <=> Phosphatidyl-N-dimethylethanolamine. S-Adenosyl-L-methionine + Phosphatidyl-N-methylethanolamine <=> S-Adenosyl-L-homocysteine + Phosphatidyl-N-dimethylethanolamine (R03424, EC 2.1.1.71). Catalysed by phosphatidylethanolamine/phosphatidyl-N-methylethanolamine N-methyltransferase: PEMT.
Phosphatidyl-N-dimethylethanolamine <=> Phosphatidylcholine. S-Adenosyl-L-methionine + Phosphatidyl-N-dimethylethanolamine <=> S-Adenosyl-L-homocysteine + Phosphatidylcholine (R01320, EC 2.1.1.71). Catalysed by phosphatidylethanolamine/phosphatidyl-N-methylethanolamine N-methyltransferase: PEMT.
Phosphatidylethanolamine <=> 1,2-Diacyl-sn-glycerol. CDP-ethanolamine + 1,2-Diacyl-sn-glycerol <=> CMP + Phosphatidylethanolamine (R02057, EC 2.7.8.1). Catalysed by ethanolaminephosphotransferase: 110473756, SELENOI (110478450); choline/ethanolamine phosphotransferase: CEPT1 (110469172).
Phosphatidylserine <=> Phosphatidylethanolamine. Phosphatidylethanolamine + L-Serine <=> Phosphatidylserine + Ethanolamine (R07376, EC 2.7.8.29). Catalysed by phosphatidylserine synthase 2: PTDSS2 (110484969).
ADP <=> ATP. ATP + NDP <=> ADP + Nucleoside triphosphate (R00331, EC 2.7.4.6). Catalysed by nucleoside-diphosphate kinase: NME3 (110470199), NME6 (110479576), NME7 (110480768), 110482680, NME2 (110484495), 116183102; adenylate/nucleoside-diphosphate kinase: AK9 (110483684).
L-Ornithine <=> L-Glutamate 5-semialdehyde. L-Ornithine + 2-Oxoglutarate <=> L-Glutamate 5-semialdehyde + L-Glutamate (R00667, EC 2.6.1.13). Catalysed by ornithine--oxo-acid transaminase: OAT (110468428).
L-Glutamate 5-semialdehyde <=> L-Glutamyl 5-phosphate. L-Glutamate 5-semialdehyde + Orthophosphate + NADP+ <=> L-Glutamyl 5-phosphate + NADPH + H+ (R03313, EC 1.2.1.41). Catalysed by delta-1-pyrroline-5-carboxylate synthetase: ALDH18A1.
L-Ornithine <=> Putrescine. L-Ornithine <=> Putrescine + CO2 (R00670, EC 4.1.1.17). Catalysed by ornithine decarboxylase: ODC1 (110467950).
N-Methylputrescine <=> 1-Methylpyrrolinium. N-Methylputrescine + Oxygen + H+ <=> 1-Methylpyrrolinium + Hydrogen peroxide + Ammonia (R04027, EC 1.4.3.21). Catalysed by primary-amine oxidase: 110471837.
S-Adenosylmethioninamine + Putrescine <=> Spermidine. S-Adenosylmethioninamine + Putrescine <=> 5'-Methylthioadenosine + Spermidine (R01920, EC 2.5.1.16). Catalysed by spermidine synthase: SRM (110474447).
sn-Glycerol 3-phosphate <=> Glycerone phosphate. sn-Glycerol 3-phosphate + NAD+ <=> Glycerone phosphate + NADH + H+ (R00842, EC 1.1.1.8). Catalysed by glycerol-3-phosphate dehydrogenase (NAD+): GPD1L (110468205), 110468278, GPD1 (110478542).
sn-Glycerol 3-phosphate <=> Glycerone phosphate. sn-Glycerol 3-phosphate + FAD <=> Glycerone phosphate + FADH2 (R00848, EC 1.1.5.3). Catalysed by glycerol-3-phosphate dehydrogenase: GPD2 (110482782).
sn-Glycerol 3-phosphate <=> 1-Acyl-sn-glycerol 3-phosphate. sn-Glycerol 3-phosphate + Acyl-CoA <=> 1-Acyl-sn-glycerol 3-phosphate + CoA (R00851, EC 2.3.1.15). Catalysed by glycerol-3-phosphate O-acyltransferase 1/2: GPAM (110468257), GPAT2 (110478269); glycerol-3-phosphate O-acyltransferase 3/4: 110468493, 110468494, GPAT4 (110473402).
D-Ribulose 5-phosphate <=> D-Xylulose 5-phosphate (R01529, EC 5.1.3.1). Catalysed by ribulose-phosphate 3-epimerase: RPE (110471677).
4-Hydroxy-3-polyprenylbenzoate <=> 3,4-Dihydroxy-5-polyprenylbenzoate. 4-Hydroxy-3-polyprenylbenzoate + 2 Reduced [2Fe-2S] ferredoxin + Oxygen + 2 H+ <=> 3,4-Dihydroxy-5-polyprenylbenzoate + 2 Oxidized [2Fe-2S] ferredoxin + H2O (R08770, EC 1.14.15.45). Catalysed by 4-hydroxy-3-polyprenylbenzoate 5-hydroxylase / 2-methoxy-6-polyprenylphenol 4-hydroxylase: COQ6 (110477214).
3,4-Dihydroxy-5-polyprenylbenzoate <=> 3-Methoxy-4-hydroxy-5-polyprenylbenzoate. 3,4-Dihydroxy-5-polyprenylbenzoate + S-Adenosyl-L-methionine <=> 3-Methoxy-4-hydroxy-5-polyprenylbenzoate + S-Adenosyl-L-homocysteine (R08771, EC 2.1.1.114). Catalysed by polyprenyldihydroxybenzoate methyltransferase / 3-demethylubiquinol 3-O-methyltransferase: COQ3 (110478399).
3-Methoxy-4-hydroxy-5-polyprenylbenzoate <=> 2-Polyprenyl-6-methoxyphenol. 3-Methoxy-4-hydroxy-5-polyprenylbenzoate <=> 2-Polyprenyl-6-methoxyphenol + CO2 (R08772, EC 4.1.1.130). Catalysed by 4-hydroxy-3-methoxy-5-polyprenylbenzoate decarboxylase: COQ4 (110482239).
2-Polyprenyl-6-methoxyphenol <=> 2-Polyprenyl-6-methoxy-1,4-benzoquinone. 2-Polyprenyl-6-methoxyphenol + Oxygen <=> 2-Polyprenyl-6-methoxy-1,4-benzoquinone + H2O (R08773, EC 1.14.13.-). Catalysed by 4-hydroxy-3-polyprenylbenzoate 5-hydroxylase / 2-methoxy-6-polyprenylphenol 4-hydroxylase: COQ6.
2-Polyprenyl-6-methoxy-1,4-benzoquinone <=> 2-Polyprenyl-3-methyl-6-methoxy-1,4-benzoquinone. 2-Polyprenyl-6-methoxy-1,4-benzoquinone + S-Adenosyl-L-methionine <=> 2-Polyprenyl-3-methyl-6-methoxy-1,4-benzoquinone + S-Adenosyl-L-homocysteine (R08774). Catalysed by 2-methoxy-6-polyprenyl-1,4-benzoquinol methylase: COQ5.
2-Polyprenyl-3-methyl-6-methoxy-1,4-benzoquinone <=> 2-Polyprenyl-3-methyl-5-hydroxy-6-methoxy-1,4-benzoquinone. 2-Polyprenyl-3-methyl-6-methoxy-1,4-benzoquinone + Reduced acceptor + Oxygen <=> 2-Polyprenyl-3-methyl-5-hydroxy-6-methoxy-1,4-benzoquinone + Acceptor + H2O (R08775, EC 1.14.13.-). Catalysed by 3-demethoxyubiquinol 3-hydroxylase: COQ7.
2-Polyprenyl-3-methyl-5-hydroxy-6-methoxy-1,4-benzoquinone <=> Ubiquinone. 2-Polyprenyl-3-methyl-5-hydroxy-6-methoxy-1,4-benzoquinone + S-Adenosyl-L-methionine <=> Ubiquinone + S-Adenosyl-L-homocysteine (R08781, EC 2.1.1.64). Catalysed by polyprenyldihydroxybenzoate methyltransferase / 3-demethylubiquinol 3-O-methyltransferase: COQ3.
2-Polyprenyl-3-methyl-6-methoxy-1,4-benzoquinone <=> 2-Polyprenyl-3-methyl-5-hydroxy-6-methoxy-1,4-benzoquinone. 2-Polyprenyl-3-methyl-6-methoxy-1,4-benzoquinone + NADH + Oxygen <=> 2-Polyprenyl-3-methyl-5-hydroxy-6-methoxy-1,4-benzoquinone + NAD+ + H2O (R13408, EC 1.14.13.253). Catalysed by 3-demethoxyubiquinone 3-hydroxylase (NADH): COQ7.
D-Fructose 6-phosphate <=> D-Fructose 1,6-bisphosphate. ATP + D-Fructose 6-phosphate <=> ADP + D-Fructose 1,6-bisphosphate (R00756, EC 2.7.1.11). Catalysed by 6-phosphofructokinase 1: PFKP (110469760), PFKL (110476465), PFKM (110480527).
D-Fructose 1,6-bisphosphate <=> Glycerone phosphate + D-Glyceraldehyde 3-phosphate (R01068, EC 4.1.2.13). Catalysed by fructose-bisphosphate aldolase, class I: ALDOB (110479238), ALDOC (110482035), ALDOA (110482500).
D-Glyceraldehyde 3-phosphate <=> Glycerone phosphate (R01015, EC 5.3.1.1). Catalysed by triosephosphate isomerase (TIM): TPI1 (110480849).
D-Glyceraldehyde 3-phosphate <=> 3-Phospho-D-glyceroyl phosphate. D-Glyceraldehyde 3-phosphate + Orthophosphate + NAD+ <=> 3-Phospho-D-glyceroyl phosphate + NADH + H+ (R01061, EC 1.2.1.12). Catalysed by glyceraldehyde 3-phosphate dehydrogenase (phosphorylating): GAPDH (110480762).
D-Glyceraldehyde 3-phosphate + D-Fructose 6-phosphate <=> D-Erythrose 4-phosphate + D-Xylulose 5-phosphate. D-Fructose 6-phosphate + D-Glyceraldehyde 3-phosphate <=> D-Erythrose 4-phosphate + D-Xylulose 5-phosphate (R01067, EC 2.2.1.1). Catalysed by transketolase: TKT (110471998).
D-Glyceraldehyde 3-phosphate + Sedoheptulose 7-phosphate <=> D-Xylulose 5-phosphate + D-Ribose 5-phosphate. Sedoheptulose 7-phosphate + D-Glyceraldehyde 3-phosphate <=> D-Ribose 5-phosphate + D-Xylulose 5-phosphate (R01641, EC 2.2.1.1). Catalysed by transketolase: TKT.
D-Ribose 5-phosphate <=> 5-Phospho-alpha-D-ribose 1-diphosphate. ATP + D-Ribose 5-phosphate <=> AMP + 5-Phospho-alpha-D-ribose 1-diphosphate (R01049, EC 2.7.6.1). Catalysed by ribose-phosphate pyrophosphokinase: PRPS1 (110472634), PRPS2 (110473213).
D-Ribose 5-phosphate <=> D-Ribulose 5-phosphate (R01056, EC 5.3.1.6). Catalysed by ribose 5-phosphate isomerase A: RPIA (110473312).
D-Glyceraldehyde 3-phosphate + Sedoheptulose 7-phosphate <=> D-Erythrose 4-phosphate + D-Fructose 6-phosphate. Sedoheptulose 7-phosphate + D-Glyceraldehyde 3-phosphate <=> D-Erythrose 4-phosphate + D-Fructose 6-phosphate (R08575, EC 2.2.1.2). Catalysed by transaldolase: TALDO1 (110481256).
D-Fructose 6-phosphate <=> D-Fructose 1,6-bisphosphate. D-Fructose 1,6-bisphosphate + H2O <=> D-Fructose 6-phosphate + Orthophosphate (R00762, EC 3.1.3.11). Catalysed by fructose-1,6-bisphosphatase I: FBP2 (110471010), 110471011.
L-2-Aminoadipate <=> 2-Oxoadipate. L-2-Aminoadipate + 2-Oxoglutarate <=> 2-Oxoadipate + L-Glutamate (R01939, EC 2.6.1.39). Catalysed by kynurenine/2-aminoadipate aminotransferase: AADAT (110483400).
2-Oxoadipate <=> Glutaryl-CoA. 2-Oxoadipate + CoA + NAD+ <=> Glutaryl-CoA + CO2 + NADH + H+ (R01933, EC 1.2.1.-). Catalysed by dihydrolipoyl dehydrogenase: DLD; 2-oxoglutarate dehydrogenase E2 component (dihydrolipoamide succinyltransferase): DLST; 2-oxoadipate dehydrogenase E1 component: DHTKD1 (110470969).
Glutaryl-CoA <=> Crotonoyl-CoA. Glutaryl-CoA + Electron-transferring flavoprotein <=> Crotonoyl-CoA + Reduced electron-transferring flavoprotein + CO2 (R02488, EC 1.3.8.6). Catalysed by glutaryl-CoA dehydrogenase: GCDH (110481620).

This pathway is Biosynthesis of secondary metabolites - Lonchura striata (white-rumped munia).
KEGG pathway lsr01110
